A KEGG organism pathway
Organism: Yersinia pestis Harbin35 (Prokaryotes > Bacteria > Enterobacteria > Yersinia)
The steps and any description are KEGG's general ones. This genome's genes are matched to them by orthology.

Reaction sequence 1
(1) D-Galactose <=> alpha-D-Galactose (R10619, EC 5.1.3.3). Catalysed by aldose 1-epimerase: galM (CH55_3895).
(2) alpha-D-Galactose => alpha-D-Galactose 1-phosphate. ATP + alpha-D-Galactose <=> ADP + alpha-D-Galactose 1-phosphate (R01092, EC 2.7.1.6). Catalysed by galactokinase: galK (CH55_3897).
(3) alpha-D-Galactose 1-phosphate + UDP-glucose <=> UDP-alpha-D-galactose + D-Glucose 1-phosphate. UDP-glucose + alpha-D-Galactose 1-phosphate <=> D-Glucose 1-phosphate + UDP-alpha-D-galactose (R00955, EC 2.7.7.12). Catalysed by UDPglucose--hexose-1-phosphate uridylyltransferase: galT (CH55_3898).
(4) UDP-alpha-D-galactose <=> UDP-glucose. UDP-glucose <=> UDP-alpha-D-galactose (R00291, EC 5.1.3.2). Catalysed by UDP-glucose 4-epimerase: galE (CH55_3899).

Further reactions
* Galactitol => D-Tagatose. Galactitol + NAD+ <=> D-Tagatose + NADH + H+ (R02928, EC 1.1.1.16). Catalysed by galactitol 2-dehydrogenase / sorbitol dehydrogenase: CH55_1260.
* D-Tagatose 6-phosphate <=> D-Tagatose 1,6-bisphosphate. D-Tagatose 6-phosphate + ATP <=> D-Tagatose 1,6-bisphosphate + ADP (R03236, EC 2.7.1.11). Catalysed by 6-phosphofructokinase 1: pfkA (CH55_3038).
* D-Tagatose 1,6-bisphosphate <=> Glycerone phosphate + D-Glyceraldehyde 3-phosphate (R01069, EC 4.1.2.40). Catalysed by tagatose 1,6-diphosphate aldolase GatY/KbaY: CH55_3697; D-tagatose-1,6-bisphosphate aldolase subunit GatZ/KbaZ: CH55_3710.
* D-Tagatose 6-phosphate <=> D-Tagatose 1,6-bisphosphate. CTP + D-Tagatose 6-phosphate <=> CDP + D-Tagatose 1,6-bisphosphate (R03237, EC 2.7.1.11). Catalysed by 6-phosphofructokinase 1: pfkA.
* D-Tagatose 6-phosphate <=> D-Tagatose 1,6-bisphosphate. UTP + D-Tagatose 6-phosphate <=> UDP + D-Tagatose 1,6-bisphosphate (R03238, EC 2.7.1.11). Catalysed by 6-phosphofructokinase 1: pfkA.
* D-Tagatose 6-phosphate <=> D-Tagatose 1,6-bisphosphate. ITP + D-Tagatose 6-phosphate <=> IDP + D-Tagatose 1,6-bisphosphate (R03239, EC 2.7.1.11). Catalysed by 6-phosphofructokinase 1: pfkA.
* D-Galactose <=> D-Tagatose (R13545, EC 5.3.1.4). Catalysed by L-arabinose isomerase: CH55_343.
* Lactose => alpha-D-Glucose + D-Galactose. Lactose + H2O <=> alpha-D-Glucose + D-Galactose (R01678, EC 3.2.1.23). Catalysed by beta-galactosidase: CH55_229.
* alpha-D-Glucose <=> alpha-D-Glucose 6-phosphate. ATP + alpha-D-Glucose <=> ADP + alpha-D-Glucose 6-phosphate (R01786, EC 2.7.1.2). Catalysed by glucokinase: glk (CH55_4102).
* Galactan => D-Galactose. Galactan + H2O <=> D-Galactose + Galactan (R01105, EC 3.2.1.23). Catalysed by beta-galactosidase: CH55_229; beta-galactosidase: CH55_3688.
* alpha-D-Galactosyl-(1->3)-1D-myo-inositol <=> D-Galactose + myo-Inositol. alpha-D-Galactosyl-(1->3)-1D-myo-inositol + H2O <=> myo-Inositol + D-Galactose (R01194, EC 3.2.1.22). Catalysed by alpha-galactosidase: rafA (CH55_954).
* Raffinose => Sucrose. Raffinose + H2O <=> D-Galactose + Sucrose (R01103, EC 3.2.1.22). Catalysed by alpha-galactosidase: rafA.
* Sucrose => D-Glucose + D-Fructose. Sucrose + H2O <=> D-Fructose + D-Glucose (R00801, EC 3.2.1.20). Catalysed by alpha-glucosidase: CH55_1775, CH55_3692.
* Melibiose => D-Galactose + D-Glucose. Melibiose + H2O <=> D-Galactose + D-Glucose (R01101, EC 3.2.1.22). Catalysed by alpha-galactosidase: rafA.
* Stachyose => D-Galactose + Raffinose. Stachyose + H2O <=> Raffinose + D-Galactose (R03634, EC 3.2.1.22). Catalysed by alpha-galactosidase: rafA.
* D-Gal alpha 1->6D-Gal alpha 1->6D-Glucose => Melibiose + D-Galactose. D-Gal alpha 1->6D-Gal alpha 1->6D-Glucose + H2O <=> D-Galactose + Melibiose (R05549, EC 3.2.1.22). Catalysed by alpha-galactosidase: rafA.
* D-Glucose 1-phosphate <=> UDP-glucose. UTP + D-Glucose 1-phosphate <=> Diphosphate + UDP-glucose (R00289, EC 2.7.7.9). Catalysed by UTP--glucose-1-phosphate uridylyltransferase: galU (CH55_998), galU (CH55_999).
* D-Glucose 1-phosphate <=> alpha-D-Glucose 6-phosphate (R00959, EC 5.4.2.2). Catalysed by phosphoglucomutase: pgm (CH55_1485).
* 3-beta-D-Galactosyl-sn-glycerol <=> Glycerol + D-Galactose. 3-beta-D-Galactosyl-sn-glycerol + H2O <=> D-Galactose + Glycerol (R01104, EC 3.2.1.22). Catalysed by alpha-galactosidase: rafA.
* Epimelibiose <=> D-Mannose + D-Galactose. Epimelibiose + H2O <=> D-Mannose + D-Galactose (R01329, EC 3.2.1.22). Catalysed by alpha-galactosidase: rafA.
* Melibiitol <=> D-Sorbitol + D-Galactose. Melibiitol + H2O <=> D-Sorbitol + D-Galactose (R02926, EC 3.2.1.22). Catalysed by alpha-galactosidase: rafA.
* N-Acetyl-D-galactosamine => N-Acetyl-D-galactosamine 6-phosphate. N-Acetyl-D-galactosamine + Protein N(pi)-phospho-L-histidine <=> N-Acetyl-D-galactosamine 6-phosphate + Protein histidine (R08366, EC 2.7.1.-). Catalysed by N-acetylgalactosamine PTS system EIIA component: CH55_3705; N-acetylgalactosamine PTS system EIIB component: CH55_3708; N-acetylgalactosamine PTS system EIIC component: CH55_3707; N-acetylgalactosamine PTS system EIID component: CH55_3706.
* N-Acetyl-D-galactosamine 6-phosphate => D-Galactosamine 6-phosphate. N-Acetyl-D-galactosamine 6-phosphate + H2O <=> D-Galactosamine 6-phosphate + Acetate (R05168, EC 3.5.1.-). Catalysed by N-acetylgalactosamine-6-phosphate deacetylase: nagA (CH55_3704).
* D-Galactosamine 6-phosphate => D-Tagatose 6-phosphate. D-Galactosamine 6-phosphate + H2O <=> D-Tagatose 6-phosphate + Ammonia (R08365, EC 3.5.99.-). Catalysed by D-galactosamine 6-phosphate deaminase/isomerase: CH55_3709.
* D-Galactosamine => D-Galactosamine 6-phosphate. D-Galactosamine + Protein N(pi)-phospho-L-histidine <=> D-Galactosamine 6-phosphate + Protein histidine (R08367, EC 2.7.1.-). Catalysed by N-acetylgalactosamine PTS system EIIA component: CH55_3705.

Name of this pathway: Galactose metabolism - Yersinia pestis Harbin35
KEGG pathway ypj00052
Class: Metabolism > Carbohydrate metabolism

Modules complete in this genome
* Galactose degradation, Leloir pathway, galactose => alpha-D-glucose-1P (M00632)
* UDP-Gal biosynthesis, Gal => UDP-Gal (M00554)
